iCN718 strain model 470.1311: Butanoate metabolism
Organism: Acinetobacter baumannii strain 470.1311
15 reactions and 40 genes.

- Butanal C4H8O + H+ + Nicotinamide adenine dinucleotide - reduced <-> 1-Butanol + Nicotinamide adenine dinucleotide in the cytosol. Butanol synthase (EC 1.1.1, 1.1.1.-), encoded by ABAYE0043 or ABAYE0109 or ABAYE0479 or ABAYE1356 or ABAYE2589 or ABAYE2607 or ABAYE2613 or ABAYE2845 or ABAYE3187 or ABAYE3378.
- 4-Aminobutanal + H2O + Nicotinamide adenine dinucleotide -> 4-Aminobutanoate + 2 H+ + Nicotinamide adenine dinucleotide - reduced in the cytosol. Aminobutyraldehyde dehydrogenase (EC 1.2.1.-, 1.2.1.19, 1.2.1.3), encoded by ABAYE1028 or ABAYE1460 or ABAYE2333 or ABAYE2837.
- 4-Aminobutanoate + 2-Oxoglutarate <-> L-Glutamate + Succinic semialdehyde in the cytosol. 4-aminobutyrate transaminase (EC 2.6.1.19), encoded by ABAYE0209.
- H2O + Nicotinamide adenine dinucleotide + Succinic semialdehyde -> 2 H+ + Nicotinamide adenine dinucleotide - reduced + Succinate in the cytosol. Succinate-semialdehyde dehydrogenase (NAD) (EC 1.2.1.16, 1.2.1.24), encoded by gabD [ABAYE0210] or gabD [ABAYE2329] or gabD [ABAYE2958].
- Acetoacetate + Succinyl-CoA <-> Acetoacetyl-CoA + Succinate in the cytosol. 3-oxoacid CoA-transferase (Succinyl-CoA: acetoacetate) (EC 2.8.3.5), encoded by ABAYE1913 and ABAYE1914.
- Acetoacetyl-CoA + H+ + Nicotinamide adenine dinucleotide - reduced <-> (S)-3-Hydroxybutanoyl-CoA + Nicotinamide adenine dinucleotide in the cytosol. 3-hydroxyacyl-CoA dehydrogenase (acetoacetyl-CoA) (EC 1.1.1.35), encoded by ABAYE1411 or ABAYE2460 or ABAYE3470.
- Acetoacetyl-CoA + H+ + Nicotinamide adenine dinucleotide phosphate - reduced <-> (S)-3-Hydroxybutanoyl-CoA + Nicotinamide adenine dinucleotide phosphate in the cytosol. 3-Hydroxybutanoyl-CoA:NADP+ oxidoreductase (EC 1.1.1.157, 1.1.1.35), encoded by ABAYE2306 or ABAYE2368.
- (S)-3-Hydroxybutanoyl-CoA <-> (R)-3-Hydroxybutyryl-CoA in the cytosol. 3 hydroxyacyl CoA dehydratase  3 hydroxybutanoyl CoA, encoded by ABAYE0628 or ABAYE3470.
- H2O + Nicotinamide adenine dinucleotide phosphate + Succinic semialdehyde -> 2 H+ + Nicotinamide adenine dinucleotide phosphate - reduced + Succinate in the cytosol. Succinate-semialdehyde dehydrogenase (NADP) (EC 1.2.1.16, 1.2.1.79), encoded by gabD [ABAYE0210] or gabD [ABAYE2329] or gabD [ABAYE2958].
- (R)-3-Hydroxybutanoate + Nicotinamide adenine dinucleotide <-> Acetoacetate + H+ + Nicotinamide adenine dinucleotide - reduced in the cytosol. 3-HYDROXYBUTYRATE-DEHYDROGENASE-RXN (EC 1.1.1.30), encoded by ABAYE1909.
- R R 2 3 Butanediol C4H10O2 + Nicotinamide adenine dinucleotide <-> R Acetoin C4H8O2 + H+ + Nicotinamide adenine dinucleotide - reduced in the cytosol. R R  butanediol dehydrogenase (EC 1.1.1.4), encoded by ABAYE1943.
- R Acetoin C4H8O2 + Nicotinamide adenine dinucleotide -> Diacetyl C4H6O2 + H+ + Nicotinamide adenine dinucleotide - reduced in the cytosol. Acetoin dehydrogenase (EC 1.1.1.303), encoded by ABAYE1944.
- R Acetoin C4H8O2 + Nicotinamide adenine dinucleotide phosphate -> Diacetyl C4H6O2 + H+ + Nicotinamide adenine dinucleotide phosphate - reduced in the cytosol. Acetoin dehydrogenase, encoded by ABAYE1944.
- D-Malate + Nicotinamide adenine dinucleotide -> CO2 + Nicotinamide adenine dinucleotide - reduced + Pyruvate in the cytosol. Malate decarboxylating oxidoreductase (decarboxylating) (EC 1.1.1.83), encoded by ABAYE2964.
- Hydroxymethylglutaryl CoA C27H39N7O20P3S -> Acetoacetate + Acetyl-CoA + H+ in the cytosol. HMGL_2, encoded by ABAYE0482 or ABAYE0915 or ABAYE2065 or ABAYE2290 or ABAYE2304 or ABAYE2311 or ABAYE2369 or ABAYE2370 or ABAYE2852 or ABAYE3186 or ABAYE3470 or ABAYE3763 or ABAYE3764.

Genes: ABAYE1411, ABAYE2460, ABAYE3470, ABAYE0043, ABAYE0109, ABAYE0479, ABAYE1356, ABAYE2589, ABAYE2607, ABAYE2613, ABAYE2845, ABAYE3187, ABAYE3378, gabD, ABAYE0209, ABAYE1028, ABAYE1460, ABAYE2333, ABAYE2837, ABAYE2306, ABAYE2368, ABAYE1909, ABAYE1943, ABAYE1944, ABAYE2964, ABAYE1913, ABAYE1914, ABAYE0628, ABAYE0482, ABAYE0915, ABAYE2065, ABAYE2290, ABAYE2304, ABAYE2311, ABAYE2369, ABAYE2370, ABAYE2852, ABAYE3186, ABAYE3763, ABAYE3764